1262959.0 (lanl/friendlyNets): Pyruvate metabolism
Organism: Ruminococcus sp. CAG:488
5 reactions and 6 genes.
The model file names no subsystems; reactions are grouped by the subsystem or pathway that their identifiers have in BiGG, VMH, KEGG or MetaCyc, so a group may be only a fragment of its pathway.

1. oxaloacetate carboxy-lyase (pyruvate-forming) (rxn00162_c0), EC 1.1.1.38, 1.1.1.40, 4.1.1.112
   Oxaloacetate + H+ => CO2 + Pyruvate  (cytosol)
   Genes: CDA19612.1 or CDA20636.1

2. (R)-Lactate:NAD+ oxidoreductase (rxn00500_c0), EC 1.1.1.28
   D-Lactate + NAD <=> NADH + Pyruvate + H+  (cytosol)
   Genes: CDA18913.1

3. ATP:pyruvate,phosphate phosphotransferase (rxn00151_c0), EC 2.7.9.1
   ATP + Phosphate + Pyruvate => PPi + AMP + Phosphoenolpyruvate + 2 H+  (cytosol)
   Genes: CDA19821.1

4. (S)-Malate:NADP+ oxidoreductase(oxaloacetate-decarboxylating) (rxn00161_c0), EC 1.1.1.40
   NADP + L-Malate => NADPH + CO2 + Pyruvate  (cytosol)
   Genes: CDA19122.1

5. Acetyl-CoA:formate C-acetyltransferase (rxn00157_c0), EC 2.3.1.54
   Acetyl-CoA + Formate => CoA + Pyruvate  (cytosol)
   Genes: CDA19245.1

Genes: CDA19612.1, CDA20636.1, CDA18913.1, CDA19821.1, CDA19122.1, CDA19245.1